One subsystem of HepG2_ecModel_batch (SysBioChalmers/EnzymeConstrained_humanModels), a genome-scale metabolic model of an organism or community that the file does not name: 297 reactions and 36 genes.
The model file names no subsystems; reactions are grouped by the subsystem or pathway that their identifiers have in BiGG, VMH, KEGG or MetaCyc, so a group may be only a fragment of its pathway.

- 5beta-cholestan-3alpha,7alpha,12alpha,24(S)-tetrol [cytosol] => 5beta-cholestan-3alpha,7alpha,12alpha,24(S)-tetrol [mitochondria]. HMR 1744, no gene assigned.
- 5beta-cholestan-3alpha,7alpha,24(S)-triol [cytosol] => 5beta-cholestan-3alpha,7alpha,24(S)-triol [mitochondria]. HMR 1745, no gene assigned.
- tetraHCA [mitochondria] => tetraHCA [cytosol]. HMR 1752, no gene assigned.
- 3,7,24THCA [mitochondria] => 3,7,24THCA [cytosol]. HMR 1753, no gene assigned.
- acyl-CoA-CL pool [cytosol] => acyl-CoA-CL pool [mitochondria]. HMR_0578, no gene assigned.
- L-carnitine [cytosol] => L-carnitine [mitochondria]. HMR_2590, encoded by SLC25A20 or SLC22A5.
- aminoacetone [mitochondria] => aminoacetone [cytosol]. HMR_3954, no gene assigned.
- protoporphyrinogen IX [cytosol] => protoporphyrinogen IX [mitochondria]. HMR_4754, encoded by ABCB6.
- O2 [cytosol] => O2 [mitochondria]. HMR_4898, no gene assigned.
- ATP [cytosol] + Pi [mitochondria] => ATP [mitochondria] + Pi [cytosol]. HMR_4905, no gene assigned.
- CoA [cytosol] => CoA [mitochondria]. HMR_4914, encoded by SLC25A16.
- CO2 [cytosol] => CO2 [mitochondria]. HMR_4922, no gene assigned.
- H+ [cytosol] + pyruvate [cytosol] => H+ [mitochondria] + pyruvate [mitochondria]. HMR_4926, encoded by MPC1 or MPC2.
- acetoacetate [cytosol] + H+ [cytosol] => acetoacetate [mitochondria] + H+ [mitochondria]. HMR_4977, encoded by SLC16A1.
- deoxyguanosine [cytosol] => deoxyguanosine [mitochondria]. HMR_4997, encoded by SLC29A1.
- folate [cytosol] => folate [mitochondria]. HMR_5006, no gene assigned.
- H+ [cytosol] + Pi [cytosol] => H+ [mitochondria] + Pi [mitochondria]. HMR_5043, encoded by SLC25A3.
- asparagine [cytosol] => asparagine [mitochondria]. HMR_5096, no gene assigned.
- glutamine [cytosol] + H+ [cytosol] => glutamine [mitochondria] + H+ [mitochondria]. HMR_5101, no gene assigned.
- H+ [cytosol] + isoleucine [cytosol] => H+ [mitochondria] + isoleucine [mitochondria]. HMR_5107, no gene assigned.
- H+ [cytosol] + valine [cytosol] => H+ [mitochondria] + valine [mitochondria]. HMR_5118, no gene assigned.
- glutamate [cytosol] + H+ [cytosol] => glutamate [mitochondria] + H+ [mitochondria]. HMR_5122, encoded by SLC25A22.
- STAR [mitochondria] => STAR [cytosol]. HMR_5225, no gene assigned.
- Fe2+ [cytosol] => Fe2+ [mitochondria]. HMR_5420, encoded by SLC25A37 or SLC25A28.
- ADP [cytosol] + ATP [mitochondria] => ADP [mitochondria] + ATP [cytosol]. HMR_6328, encoded by SLC25A5 or SLC25A4 or SLC25A6.
- ATP [mitochondria] + dATP [cytosol] => ATP [cytosol] + dATP [mitochondria]. HMR_6338, encoded by SLC25A19.
- ATP [mitochondria] + dGTP [cytosol] => ATP [cytosol] + dGTP [mitochondria]. HMR_6339, encoded by SLC25A19.
- ATP [mitochondria] + dUTP [cytosol] => ATP [cytosol] + dUTP [mitochondria]. HMR_6340, encoded by SLC25A19.
- ADP [mitochondria] + dATP [cytosol] => ADP [cytosol] + dATP [mitochondria]. HMR_6341, encoded by SLC25A19.
- ADP [mitochondria] + dGTP [cytosol] => ADP [cytosol] + dGTP [mitochondria]. HMR_6342, encoded by SLC25A19.
- ADP [mitochondria] + dUTP [cytosol] => ADP [cytosol] + dUTP [mitochondria]. HMR_6343, encoded by SLC25A19.
- 13-carboxy-alpha-tocotrienol [cytosol] => 13-carboxy-alpha-tocotrienol [mitochondria]. HMR_6431, no gene assigned.
- 13-carboxy-gamma-tocotrienol [cytosol] => 13-carboxy-gamma-tocotrienol [mitochondria]. HMR_6446, no gene assigned.
- gamma-carboxyethyl-hydroxychroman [mitochondria] => gamma-carboxyethyl-hydroxychroman [cytosol]. HMR_6454, no gene assigned.
- 13-carboxy-gamma-tocopherol [cytosol] => 13-carboxy-gamma-tocopherol [mitochondria]. HMR_6469, no gene assigned.
- 13-carboxy-alpha-tocopherol [cytosol] => 13-carboxy-alpha-tocopherol [mitochondria]. HMR_6481, no gene assigned.
- H+ [cytosol] => H+ [mitochondria]. HMR_7638, encoded by SLC25A14 or SLC25A27 or UCP2.
- SAH [cytosol] + SAM [mitochondria] => SAH [mitochondria] + SAM [cytosol]. HMR_7769, encoded by SLC25A26.
- ATP [mitochondria] + dTTP [cytosol] => ATP [cytosol] + dTTP [mitochondria]. HMR_7833, encoded by SLC25A19.
- ADP [mitochondria] + dTTP [cytosol] => ADP [cytosol] + dTTP [mitochondria]. HMR_7834, encoded by SLC25A19.
- ADP [mitochondria] + dCTP [cytosol] => ADP [cytosol] + dCTP [mitochondria]. HMR_7845, encoded by SLC25A19.
- ATP [mitochondria] + dCTP [cytosol] => ATP [cytosol] + dCTP [mitochondria]. HMR_7846, encoded by SLC25A19.
- cob(II)alamin [cytosol] => cob(II)alamin [mitochondria]. HMR_8614, no gene assigned.
- N-acetyl-L-aspartate [mitochondria] => N-acetyl-L-aspartate [cytosol]. HMR_8627, no gene assigned.
- O2 [mitochondria] => O2 [cytosol]. (reversible), no gene assigned.
- CoA [mitochondria] => CoA [cytosol]. (reversible), encoded by SLC25A16.
- CO2 [mitochondria] => CO2 [cytosol]. (reversible), no gene assigned.
- H+ [mitochondria] + Pi [mitochondria] => H+ [cytosol] + Pi [cytosol]. (reversible), encoded by SLC25A3.
- ADP [mitochondria] + ATP [cytosol] => ADP [cytosol] + ATP [mitochondria]. (reversible), encoded by SLC25A5 or SLC25A4 or SLC25A6.
- SAH [mitochondria] + SAM [cytosol] => SAH [cytosol] + SAM [mitochondria]. (reversible), encoded by SLC25A26.
- 5beta-cholestane-3alpha,7alpha-diol [cytosol] => 5beta-cholestane-3alpha,7alpha-diol [mitochondria]. HMR_1679, no gene assigned.
- 5beta-cholestane-3alpha,7alpha-diol [mitochondria] => 5beta-cholestane-3alpha,7alpha-diol [cytosol]. (reversible), no gene assigned.
- AKG [cytosol] + L-2-aminoadipate [mitochondria] => AKG [mitochondria] + L-2-aminoadipate [cytosol]. HMR_8022, encoded by SLC25A21.
- 2-oxoadipate [cytosol] + AKG [mitochondria] => 2-oxoadipate [mitochondria] + AKG [cytosol]. HMR_4237, encoded by SLC25A21.
- 2-oxoadipate [mitochondria] + AKG [cytosol] => 2-oxoadipate [cytosol] + AKG [mitochondria]. (reversible), encoded by SLC25A21.
- AKG [mitochondria] + citrate [cytosol] + H+ [cytosol] => AKG [cytosol] + citrate [mitochondria] + H+ [mitochondria]. HMR_6286, encoded by SLC25A1.
- AKG [cytosol] + succinate [mitochondria] => AKG [mitochondria] + succinate [cytosol]. HMR_4851, encoded by SLC25A10.
- AKG [mitochondria] + H+ [cytosol] + isocitrate [cytosol] => AKG [cytosol] + H+ [mitochondria] + isocitrate [mitochondria]. HMR_6289, encoded by SLC25A1.
- AKG [cytosol] + malate [mitochondria] => AKG [mitochondria] + malate [cytosol]. HMR_4852, encoded by SLC25A11.
- AKG [mitochondria] + cis-aconitate [cytosol] + H+ [cytosol] => AKG [cytosol] + cis-aconitate [mitochondria] + H+ [mitochondria]. HMR_6293, encoded by SLC25A1.
- AKG [cytosol] + Pi [mitochondria] => AKG [mitochondria] + Pi [cytosol]. HMR_6330, encoded by SLC25A10.
- AKG [mitochondria] + L-2-aminoadipate [cytosol] => AKG [cytosol] + L-2-aminoadipate [mitochondria]. (reversible), encoded by SLC25A21.
- AKG [cytosol] + GSH [mitochondria] => AKG [mitochondria] + GSH [cytosol]. HMR_6391, encoded by SLC25A11.
- AKG [mitochondria] + succinate [cytosol] => AKG [cytosol] + succinate [mitochondria]. (reversible), encoded by SLC25A10.
- fumarate [cytosol] + succinate [mitochondria] => fumarate [mitochondria] + succinate [cytosol]. HMR_4854, encoded by SLC25A10.
- fumarate [mitochondria] + Pi [cytosol] => fumarate [cytosol] + Pi [mitochondria]. HMR_3971, encoded by SLC25A10.
- fumarate [cytosol] + malate [mitochondria] => fumarate [mitochondria] + malate [cytosol]. HMR_4855, encoded by SLC25A11.
- fumarate [mitochondria] + succinate [cytosol] => fumarate [cytosol] + succinate [mitochondria]. (reversible), encoded by SLC25A10.
- fumarate [cytosol] + thiosulfate [mitochondria] => fumarate [mitochondria] + thiosulfate [cytosol]. HMR_6521, encoded by SLC25A10.
- fumarate [mitochondria] + malate [cytosol] => fumarate [cytosol] + malate [mitochondria]. (reversible), encoded by SLC25A11.
- fumarate [cytosol] + sulfite [mitochondria] => fumarate [mitochondria] + sulfite [cytosol]. HMR_8741, encoded by SLC25A10.
- fumarate [mitochondria] + thiosulfate [cytosol] => fumarate [cytosol] + thiosulfate [mitochondria]. (reversible), encoded by SLC25A10.
- fumarate [cytosol] + sulfate [mitochondria] => fumarate [mitochondria] + sulfate [cytosol]. HMR_8742, encoded by SLC25A10.
- fumarate [mitochondria] + sulfite [cytosol] => fumarate [cytosol] + sulfite [mitochondria]. (reversible), encoded by SLC25A10.
- fumarate [cytosol] + Pi [mitochondria] => fumarate [mitochondria] + Pi [cytosol]. (reversible), encoded by SLC25A10.
- fumarate [mitochondria] + sulfate [cytosol] => fumarate [cytosol] + sulfate [mitochondria]. (reversible), encoded by SLC25A10.
- malate [cytosol] + sulfate [mitochondria] => malate [mitochondria] + sulfate [cytosol]. HMR_4867, encoded by SLC25A10.
- malate [mitochondria] + Pi [cytosol] => malate [cytosol] + Pi [mitochondria]. HMR_4865, encoded by SLC25A10.
- malate [cytosol] + sulfite [mitochondria] => malate [mitochondria] + sulfite [cytosol]. HMR_4868, encoded by SLC25A10.
- citrate [cytosol] + H+ [cytosol] + malate [mitochondria] => citrate [mitochondria] + H+ [mitochondria] + malate [cytosol]. HMR 4964, encoded by SLC25A1.
- citrate [mitochondria] + PEP [cytosol] => citrate [cytosol] + PEP [mitochondria]. HMR_4971, encoded by SLC25A1.
- citrate [cytosol] + isocitrate [mitochondria] => citrate [mitochondria] + isocitrate [cytosol]. HMR_4972, encoded by SLC25A1.
- cis-aconitate [cytosol] + citrate [mitochondria] => cis-aconitate [mitochondria] + citrate [cytosol]. HMR_6276, encoded by SLC25A1.
- cis-aconitate [mitochondria] + PEP [cytosol] => cis-aconitate [cytosol] + PEP [mitochondria]. HMR_6298, encoded by SLC25A1.
- cis-aconitate [cytosol] + isocitrate [mitochondria] => cis-aconitate [mitochondria] + isocitrate [cytosol]. HMR_6277, encoded by SLC25A1.
- cis-aconitate [mitochondria] + citrate [cytosol] => cis-aconitate [cytosol] + citrate [mitochondria]. (reversible), encoded by SLC25A1.
- cis-aconitate [cytosol] + H+ [cytosol] + succinate [mitochondria] => cis-aconitate [mitochondria] + H+ [mitochondria] + succinate [cytosol]. HMR_6294, encoded by SLC25A1.
- cis-aconitate [mitochondria] + isocitrate [cytosol] => cis-aconitate [cytosol] + isocitrate [mitochondria]. (reversible), encoded by SLC25A1.
- cis-aconitate [cytosol] + H+ [cytosol] + malate [mitochondria] => cis-aconitate [mitochondria] + H+ [mitochondria] + malate [cytosol]. HMR_6295, encoded by SLC25A1.
- malate [cytosol] + thiosulfate [mitochondria] => malate [mitochondria] + thiosulfate [cytosol]. HMR_6522, encoded by SLC25A10.
- H+ [cytosol] + isocitrate [cytosol] + malate [mitochondria] => H+ [mitochondria] + isocitrate [mitochondria] + malate [cytosol]. HMR_6291, encoded by SLC25A1.
- isocitrate [mitochondria] + PEP [cytosol] => isocitrate [cytosol] + PEP [mitochondria]. HMR_6297, encoded by SLC25A1.
- H+ [cytosol] + isocitrate [cytosol] + succinate [mitochondria] => H+ [mitochondria] + isocitrate [mitochondria] + succinate [cytosol]. HMR_6290, encoded by SLC25A1.
- succinate [cytosol] + sulfite [mitochondria] => succinate [mitochondria] + sulfite [cytosol]. HMR_4864, encoded by SLC25A10.
- Pi [cytosol] + succinate [mitochondria] => Pi [mitochondria] + succinate [cytosol]. HMR_4862, encoded by SLC25A10.
- Pi [mitochondria] + succinate [cytosol] => Pi [cytosol] + succinate [mitochondria]. (reversible), encoded by SLC25A10.
- citrate [cytosol] + H+ [cytosol] + succinate [mitochondria] => citrate [mitochondria] + H+ [mitochondria] + succinate [cytosol]. HMR_6287, encoded by SLC25A1.
- citrate [mitochondria] + isocitrate [cytosol] => citrate [cytosol] + isocitrate [mitochondria]. (reversible), encoded by SLC25A1.
- citrate [cytosol] + H+ [cytosol] + oxalate [mitochondria] => citrate [mitochondria] + H+ [mitochondria] + oxalate [cytosol]. HMR_6288, encoded by SLC25A1.
- oxalate [cytosol] + Pi [mitochondria] => oxalate [mitochondria] + Pi [cytosol]. (reversible), encoded by SLC25A10.
- H+ [cytosol] + isocitrate [cytosol] + oxalate [mitochondria] => H+ [mitochondria] + isocitrate [mitochondria] + oxalate [cytosol]. HMR_6292, encoded by SLC25A1.
- cis-aconitate [cytosol] + H+ [cytosol] + oxalate [mitochondria] => cis-aconitate [mitochondria] + H+ [mitochondria] + oxalate [cytosol]. HMR_6296, encoded by SLC25A1.
- oxalate [mitochondria] + Pi [cytosol] => oxalate [cytosol] + Pi [mitochondria]. HMR_6331, encoded by SLC25A10.
- citrate [cytosol] + PEP [mitochondria] => citrate [mitochondria] + PEP [cytosol]. (reversible), encoded by SLC25A1.
- succinate [mitochondria] + sulfite [cytosol] => succinate [cytosol] + sulfite [mitochondria]. (reversible), encoded by SLC25A10.
- malonate [cytosol] + sulfite [mitochondria] => malonate [mitochondria] + sulfite [cytosol]. HMR_4872, encoded by SLC25A10.
- malonate [mitochondria] + Pi [cytosol] => malonate [cytosol] + Pi [mitochondria]. HMR_4870, encoded by SLC25A10.
- malonate [cytosol] + sulfate [mitochondria] => malonate [mitochondria] + sulfate [cytosol]. HMR_4871, encoded by SLC25A10.
- malonate [mitochondria] + sulfate [cytosol] => malonate [cytosol] + sulfate [mitochondria]. (reversible), encoded by SLC25A10.
- malonate [cytosol] + Pi [mitochondria] => malonate [mitochondria] + Pi [cytosol]. (reversible), encoded by SLC25A10.
- malonate [mitochondria] + sulfite [cytosol] => malonate [cytosol] + sulfite [mitochondria]. (reversible), encoded by SLC25A10.
- malate [mitochondria] + sulfate [cytosol] => malate [cytosol] + sulfate [mitochondria]. (reversible), encoded by SLC25A10.
- AKG [mitochondria] + malate [cytosol] => AKG [cytosol] + malate [mitochondria]. (reversible), encoded by SLC25A11.
- malate [mitochondria] + sulfite [cytosol] => malate [cytosol] + sulfite [mitochondria]. (reversible), encoded by SLC25A10.
- malate [cytosol] + Pi [mitochondria] => malate [mitochondria] + Pi [cytosol]. (reversible), encoded by SLC25A10.
- malate [mitochondria] + thiosulfate [cytosol] => malate [cytosol] + thiosulfate [mitochondria]. (reversible), encoded by SLC25A10.
- isocitrate [cytosol] + PEP [mitochondria] => isocitrate [mitochondria] + PEP [cytosol]. (reversible), encoded by SLC25A1.
- cis-aconitate [cytosol] + PEP [mitochondria] => cis-aconitate [mitochondria] + PEP [cytosol]. (reversible), encoded by SLC25A1.
- AKG [mitochondria] + Pi [cytosol] => AKG [cytosol] + Pi [mitochondria]. (reversible), encoded by SLC25A10.
- AKG [mitochondria] + GSH [cytosol] => AKG [cytosol] + GSH [mitochondria]. (reversible), encoded by SLC25A11.
- GSH [mitochondria] + Pi [cytosol] => GSH [cytosol] + Pi [mitochondria]. (reversible), encoded by SLC25A10.
- GSH [cytosol] + Pi [mitochondria] => GSH [mitochondria] + Pi [cytosol]. HMR_4940, encoded by SLC25A10.
- 2-aminoadipate 6-semialdehyde [cytosol] + L-2-aminoadipate [mitochondria] => 2-aminoadipate 6-semialdehyde [mitochondria] + L-2-aminoadipate [cytosol]. HMR_4738, no gene assigned.
- 2-aminoadipate 6-semialdehyde [mitochondria] + L-2-aminoadipate [cytosol] => 2-aminoadipate 6-semialdehyde [cytosol] + L-2-aminoadipate [mitochondria]. (reversible), no gene assigned.
- glycerol [cytosol] => glycerol [mitochondria]. HMR_0446, no gene assigned.
- glycerol [mitochondria] => glycerol [cytosol]. (reversible), no gene assigned.
- CL pool [cytosol] => CL pool [mitochondria]. HMR 0587, no gene assigned.
- CL pool [mitochondria] => CL pool [cytosol]. (reversible), no gene assigned.
- 5(S)-HPETE [cytosol] => 5(S)-HPETE [mitochondria]. HMR 0962, no gene assigned.
- 5(S)-HPETE [mitochondria] => 5(S)-HPETE [cytosol]. (reversible), no gene assigned.
- 5-oxo-6-trans-LTB4 [cytosol] => 5-oxo-6-trans-LTB4 [mitochondria]. HMR_1145, no gene assigned.
- 5-oxo-6-trans-LTB4 [mitochondria] => 5-oxo-6-trans-LTB4 [cytosol]. (reversible), no gene assigned.
- 5-oxo-(6E)-12-epi-LTB4 [cytosol] => 5-oxo-(6E)-12-epi-LTB4 [mitochondria]. HMR_1187, no gene assigned.
- 5-oxo-(6E)-12-epi-LTB4 [mitochondria] => 5-oxo-(6E)-12-epi-LTB4 [cytosol]. (reversible), no gene assigned.
- 20-COOH-10,11-dihydro-LTB4 [cytosol] => 20-COOH-10,11-dihydro-LTB4 [mitochondria]. HMR 1243, no gene assigned.
- 20-COOH-10,11-dihydro-LTB4 [mitochondria] => 20-COOH-10,11-dihydro-LTB4 [cytosol]. (reversible), no gene assigned.
- HMG-CoA [cytosol] => HMG-CoA [mitochondria]. HMR_1572, no gene assigned.
- HMG-CoA [mitochondria] => HMG-CoA [cytosol]. (reversible), no gene assigned.
- 5beta-cholestan-3alpha,7alpha,12alpha-triol [cytosol] => 5beta-cholestan-3alpha,7alpha,12alpha-triol [mitochondria]. HMR_1602, no gene assigned.
- 5beta-cholestan-3alpha,7alpha,12alpha-triol [mitochondria] => 5beta-cholestan-3alpha,7alpha,12alpha-triol [cytosol]. (reversible), no gene assigned.
- cholesterol-STAR [cytosol] => cholesterol-STAR [mitochondria]. HMR_1925, no gene assigned.
- cholesterol-STAR [mitochondria] => cholesterol-STAR [cytosol]. (reversible), no gene assigned.
- pregnenolone [cytosol] => pregnenolone [mitochondria]. HMR_1936, no gene assigned.
- pregnenolone [mitochondria] => pregnenolone [cytosol]. (reversible), no gene assigned.
- H+ [cytosol] + vitamin D3 [cytosol] => H+ [mitochondria] + vitamin D3 [mitochondria]. HMR_2116, encoded by FOSL1.
- H+ [mitochondria] + vitamin D3 [mitochondria] => H+ [cytosol] + vitamin D3 [cytosol]. (reversible), encoded by FOSL1.
- 2-methyl-3-oxopropanoate [cytosol] => 2-methyl-3-oxopropanoate [mitochondria]. HMR_3762, no gene assigned.
- 2-methyl-3-oxopropanoate [mitochondria] => 2-methyl-3-oxopropanoate [cytosol]. (reversible), no gene assigned.
- aspartate [mitochondria] + glutamate [cytosol] + H+ [cytosol] => aspartate [cytosol] + glutamate [mitochondria] + H+ [mitochondria]. HMR_3825, encoded by SLC25A13 or SLC25A12.
- 3-sulfinoalanine [mitochondria] + aspartate [cytosol] => 3-sulfinoalanine [cytosol] + aspartate [mitochondria]. (reversible), encoded by SLC25A13 or SLC25A12.
- 3-sulfinoalanine [cytosol] + aspartate [mitochondria] => 3-sulfinoalanine [mitochondria] + aspartate [cytosol]. HMR_3863, encoded by SLC25A13 or SLC25A12.
- 3-sulfinoalanine [mitochondria] + glutamate [cytosol] + H+ [cytosol] => 3-sulfinoalanine [cytosol] + glutamate [mitochondria] + H+ [mitochondria]. HMR 3864, encoded by SLC25A13 or SLC25A12.
- 4-aminobutyrate [cytosol] => 4-aminobutyrate [mitochondria]. HMR_4692, no gene assigned.
- 4-aminobutyrate [mitochondria] => 4-aminobutyrate [cytosol]. (reversible), no gene assigned.
- pantetheine [cytosol] => pantetheine [mitochondria]. HMR_4720, no gene assigned.
- pantetheine [mitochondria] => pantetheine [cytosol]. (reversible), no gene assigned.
- N-pantothenoylcysteine [cytosol] => N-pantothenoylcysteine [mitochondria]. HMR_4729, no gene assigned.
- N-pantothenoylcysteine [mitochondria] => N-pantothenoylcysteine [cytosol]. (reversible), no gene assigned.
- 5-aminolevulinate [cytosol] => 5-aminolevulinate [mitochondria]. HMR_4743, no gene assigned.
- 5-aminolevulinate [mitochondria] => 5-aminolevulinate [cytosol]. (reversible), no gene assigned.
- protoporphyrin [cytosol] => protoporphyrin [mitochondria]. HMR 4756, encoded by ABCB6.
- protoporphyrin [mitochondria] => protoporphyrin [cytosol]. (reversible), encoded by ABCB6.
- heme [cytosol] => heme [mitochondria]. HMR_4760, encoded by ABCB6.
- heme [mitochondria] => heme [cytosol]. (reversible), encoded by ABCB6.
- formate [cytosol] => formate [mitochondria]. HMR_4944, encoded by SLC19A1.
- formate [mitochondria] => formate [cytosol]. (reversible), encoded by SLC19A1.
- (R)-3-hydroxybutanoate [mitochondria] + H+ [cytosol] => (R)-3-hydroxybutanoate [cytosol] + H+ [mitochondria]. HMR_5015, no gene assigned.
- (R)-3-hydroxybutanoate [cytosol] + H+ [cytosol] => (R)-3-hydroxybutanoate [mitochondria] + H+ [mitochondria]. HMR_5016, encoded by SLC16A1.
- adenosine [cytosol] => adenosine [mitochondria]. HMR_5031, encoded by SLC29A1.
- adenosine [mitochondria] => adenosine [cytosol]. (reversible), encoded by SLC29A1.
- thymidine [cytosol] => thymidine [mitochondria]. HMR_5033, encoded by SLC29A1.
- thymidine [mitochondria] => thymidine [cytosol]. (reversible), encoded by SLC29A1.
- cholesterol [lysosome] => cholesterol [mitochondria]. HMR_5046, encoded by STARD3.
- cholesterol [mitochondria] => cholesterol [lysosome]. (reversible), encoded by STARD3.
- H+ [cytosol] + tyrosine [cytosol] => H+ [mitochondria] + tyrosine [mitochondria]. HMR_5099, no gene assigned.
- H+ [mitochondria] + tyrosine [mitochondria] => H+ [cytosol] + tyrosine [cytosol]. (reversible), no gene assigned.
- H+ [cytosol] + ornithine [mitochondria] => H+ [mitochondria] + ornithine [cytosol]. HMR_5105, encoded by SLC25A15.
- H+ [cytosol] + lysine [mitochondria] + ornithine [cytosol] => H+ [mitochondria] + lysine [cytosol] + ornithine [mitochondria]. HMR_6301, encoded by SLC25A15.
- H+ [cytosol] + lysine [cytosol] + ornithine [mitochondria] => H+ [mitochondria] + lysine [mitochondria] + ornithine [cytosol]. HMR_6302, encoded by SLC25A15.
- H+ [cytosol] + lysine [mitochondria] => H+ [mitochondria] + lysine [cytosol]. HMR_6321, encoded by SLC25A15.
- arginine [mitochondria] + H+ [cytosol] + ornithine [cytosol] => arginine [cytosol] + H+ [mitochondria] + ornithine [mitochondria]. HMR_6307, encoded by SLC25A15.
- arginine [cytosol] + H+ [cytosol] + ornithine [mitochondria] => arginine [mitochondria] + H+ [mitochondria] + ornithine [cytosol]. HMR_6308, encoded by SLC25A15.
- arginine [mitochondria] + H+ [cytosol] => arginine [cytosol] + H+ [mitochondria]. HMR_6324, encoded by SLC25A15.
- arginine [cytosol] + H+ [cytosol] => arginine [mitochondria] + H+ [mitochondria]. HMR_6323, encoded by SLC25A15.
- H+ [cytosol] + histidine [mitochondria] + ornithine [cytosol] => H+ [mitochondria] + histidine [cytosol] + ornithine [mitochondria]. HMR_6314, encoded by SLC25A15.
- H+ [cytosol] + histidine [cytosol] + ornithine [mitochondria] => H+ [mitochondria] + histidine [mitochondria] + ornithine [cytosol]. HMR_6313, encoded by SLC25A15.
- citrulline [mitochondria] + H+ [cytosol] + ornithine [cytosol] => citrulline [cytosol] + H+ [mitochondria] + ornithine [mitochondria]. HMR_6317, encoded by SLC25A15.
- citrulline [cytosol] + H+ [cytosol] + ornithine [mitochondria] => citrulline [mitochondria] + H+ [mitochondria] + ornithine [cytosol]. HMR_6318, encoded by SLC25A15.
- citrulline [mitochondria] + H+ [cytosol] => citrulline [cytosol] + H+ [mitochondria]. HMR_6327, encoded by SLC25A15.
- H+ [cytosol] + leucine [cytosol] => H+ [mitochondria] + leucine [mitochondria]. HMR_5109, no gene assigned.
- H+ [mitochondria] + leucine [mitochondria] => H+ [cytosol] + leucine [cytosol]. (reversible), no gene assigned.
- apocytochrome-C [cytosol] => apocytochrome-C [mitochondria]. HMR_5227, no gene assigned.
- apocytochrome-C [mitochondria] => apocytochrome-C [cytosol]. (reversible), no gene assigned.
- acetate [cytosol] => acetate [mitochondria]. HMR_5292, encoded by SLC16A13.
- acetate [mitochondria] => acetate [cytosol]. (reversible), encoded by SLC16A13.
- dTMP [cytosol] => dTMP [mitochondria]. HMR_5304, no gene assigned.
- dTMP [mitochondria] => dTMP [cytosol]. (reversible), no gene assigned.
- 2-oxobutyrate [cytosol] + H+ [cytosol] => 2-oxobutyrate [mitochondria] + H+ [mitochondria]. HMR_5348, encoded by SLC16A6 or SLC16A3 or SLC16A1 or SLC16A4 or SLC16A5.
- 2-oxobutyrate [mitochondria] + H+ [cytosol] => 2-oxobutyrate [cytosol] + H+ [mitochondria]. HMR_5349, encoded by SLC16A6 or SLC16A3 or SLC16A1 or SLC16A4 or SLC16A5.
- H+ [cytosol] + L-lactate [cytosol] => H+ [mitochondria] + L-lactate [mitochondria]. HMR_5411, encoded by SLC16A1.
- H+ [mitochondria] + L-lactate [mitochondria] => H+ [cytosol] + L-lactate [cytosol]. (reversible), encoded by SLC16A1.
- ATP [mitochondria] + dADP [cytosol] => ATP [cytosol] + dADP [mitochondria]. HMR_6332, encoded by SLC25A19.
- dADP [mitochondria] + dCDP [cytosol] => dADP [cytosol] + dCDP [mitochondria]. HMR_7804, encoded by SLC25A19.
- ADP [mitochondria] + dADP [cytosol] => ADP [cytosol] + dADP [mitochondria]. HMR_6335, encoded by SLC25A19.
- dADP [mitochondria] + dGDP [cytosol] => dADP [cytosol] + dGDP [mitochondria]. HMR_7806, encoded by SLC25A19.
- dADP [cytosol] + dUDP [mitochondria] => dADP [mitochondria] + dUDP [cytosol]. HMR_7812, encoded by SLC25A19.
- dADP [mitochondria] + dUTP [cytosol] => dADP [cytosol] + dUTP [mitochondria]. HMR_7831, encoded by SLC25A19.
- dADP [cytosol] + dTDP [mitochondria] => dADP [mitochondria] + dTDP [cytosol]. HMR_7820, encoded by SLC25A19.
- dADP [mitochondria] + dTTP [cytosol] => dADP [cytosol] + dTTP [mitochondria]. HMR_7838, encoded by SLC25A19.
- dADP [cytosol] + dCDP [mitochondria] => dADP [mitochondria] + dCDP [cytosol]. (reversible), encoded by SLC25A19.
- dADP [mitochondria] + dCTP [cytosol] => dADP [cytosol] + dCTP [mitochondria]. HMR_7844, encoded by SLC25A19.
- dADP [cytosol] + dGDP [mitochondria] => dADP [mitochondria] + dGDP [cytosol]. (reversible), encoded by SLC25A19.
- dADP [mitochondria] + dGTP [cytosol] => dADP [cytosol] + dGTP [mitochondria]. HMR_7847, encoded by SLC25A19.
- dADP [mitochondria] + dATP [cytosol] => dADP [cytosol] + dATP [mitochondria]. HMR_7854, encoded by SLC25A19.
- dADP [mitochondria] + dUDP [cytosol] => dADP [cytosol] + dUDP [mitochondria]. (reversible), encoded by SLC25A19.
- dTDP [cytosol] + dUDP [mitochondria] => dTDP [mitochondria] + dUDP [cytosol]. HMR_7808, encoded by SLC25A19.
- dGDP [cytosol] + dTDP [mitochondria] => dGDP [mitochondria] + dTDP [cytosol]. HMR_7818, encoded by SLC25A19.
- dGDP [mitochondria] + dUTP [cytosol] => dGDP [cytosol] + dUTP [mitochondria]. HMR_7829, encoded by SLC25A19.
- ATP [mitochondria] + dGDP [cytosol] => ATP [cytosol] + dGDP [mitochondria]. HMR_6333, encoded by SLC25A19.
- dGDP [mitochondria] + dTTP [cytosol] => dGDP [cytosol] + dTTP [mitochondria]. HMR_7837, encoded by SLC25A19.
- ADP [mitochondria] + dGDP [cytosol] => ADP [cytosol] + dGDP [mitochondria]. HMR_6336, encoded by SLC25A19.
- dCTP [cytosol] + dGDP [mitochondria] => dCTP [mitochondria] + dGDP [cytosol]. HMR_7843, encoded by SLC25A19.
- dGDP [cytosol] + dUDP [mitochondria] => dGDP [mitochondria] + dUDP [cytosol]. HMR_7810, encoded by SLC25A19.
- dGDP [mitochondria] + dGTP [cytosol] => dGDP [cytosol] + dGTP [mitochondria]. HMR_7851, encoded by SLC25A19.
- dCDP [mitochondria] + dGDP [cytosol] => dCDP [cytosol] + dGDP [mitochondria]. HMR_7824, encoded by SLC25A19.
- dCDP [cytosol] + dUDP [mitochondria] => dCDP [mitochondria] + dUDP [cytosol]. HMR_7814, encoded by SLC25A19.
- dATP [cytosol] + dCDP [mitochondria] => dATP [mitochondria] + dCDP [cytosol]. HMR_7830, encoded by SLC25A19.
- dCDP [cytosol] + dTDP [mitochondria] => dCDP [mitochondria] + dTDP [cytosol]. HMR_7822, encoded by SLC25A19.
- dCDP [mitochondria] + dUTP [cytosol] => dCDP [cytosol] + dUTP [mitochondria]. HMR_7832, encoded by SLC25A19.
- ADP [mitochondria] + dCDP [cytosol] => ADP [cytosol] + dCDP [mitochondria]. HMR_7825, encoded by SLC25A19.
- dCDP [mitochondria] + dTTP [cytosol] => dCDP [cytosol] + dTTP [mitochondria]. HMR_7840, encoded by SLC25A19.
- ATP [mitochondria] + dCDP [cytosol] => ATP [cytosol] + dCDP [mitochondria]. HMR_7826, encoded by SLC25A19.
- dCDP [mitochondria] + dCTP [cytosol] => dCDP [cytosol] + dCTP [mitochondria]. HMR_7841, encoded by SLC25A19.
- dCDP [cytosol] + dGDP [mitochondria] => dCDP [mitochondria] + dGDP [cytosol]. (reversible), encoded by SLC25A19.
- dCDP [mitochondria] + dGTP [cytosol] => dCDP [cytosol] + dGTP [mitochondria]. HMR_7852, encoded by SLC25A19.
- dCDP [mitochondria] + dUDP [cytosol] => dCDP [cytosol] + dUDP [mitochondria]. (reversible), encoded by SLC25A19.
- dUDP [mitochondria] + dUTP [cytosol] => dUDP [cytosol] + dUTP [mitochondria]. HMR_7828, encoded by SLC25A19.
- ATP [mitochondria] + dUDP [cytosol] => ATP [cytosol] + dUDP [mitochondria]. HMR_6334, encoded by SLC25A19.
- dTTP [cytosol] + dUDP [mitochondria] => dTTP [mitochondria] + dUDP [cytosol]. HMR_7835, encoded by SLC25A19.
- ADP [mitochondria] + dUDP [cytosol] => ADP [cytosol] + dUDP [mitochondria]. HMR_6337, encoded by SLC25A19.
- dATP [cytosol] + dUDP [mitochondria] => dATP [mitochondria] + dUDP [cytosol]. HMR_7839, encoded by SLC25A19.
- dTDP [mitochondria] + dUDP [cytosol] => dTDP [cytosol] + dUDP [mitochondria]. (reversible), encoded by SLC25A19.
- ATP [mitochondria] + dTDP [cytosol] => ATP [cytosol] + dTDP [mitochondria]. HMR_7815, encoded by SLC25A19.
- dTDP [mitochondria] + dUTP [cytosol] => dTDP [cytosol] + dUTP [mitochondria]. HMR_7827, encoded by SLC25A19.
- ADP [mitochondria] + dTDP [cytosol] => ADP [cytosol] + dTDP [mitochondria]. HMR_7816, encoded by SLC25A19.
- dTDP [mitochondria] + dTTP [cytosol] => dTDP [cytosol] + dTTP [mitochondria]. HMR_7836, encoded by SLC25A19.
- dGDP [mitochondria] + dTDP [cytosol] => dGDP [cytosol] + dTDP [mitochondria]. (reversible), encoded by SLC25A19.
- dATP [cytosol] + dTDP [mitochondria] => dATP [mitochondria] + dTDP [cytosol]. HMR_7848, encoded by SLC25A19.
- dADP [mitochondria] + dTDP [cytosol] => dADP [cytosol] + dTDP [mitochondria]. (reversible), encoded by SLC25A19.
- dGTP [cytosol] + dTDP [mitochondria] => dGTP [mitochondria] + dTDP [cytosol]. HMR_7850, encoded by SLC25A19.
- dCDP [mitochondria] + dTDP [cytosol] => dCDP [cytosol] + dTDP [mitochondria]. (reversible), encoded by SLC25A19.
- dCTP [cytosol] + dUDP [mitochondria] => dCTP [mitochondria] + dUDP [cytosol]. HMR_7842, encoded by SLC25A19.
- dGDP [mitochondria] + dUDP [cytosol] => dGDP [cytosol] + dUDP [mitochondria]. (reversible), encoded by SLC25A19.
- dGTP [cytosol] + dUDP [mitochondria] => dGTP [mitochondria] + dUDP [cytosol]. HMR_7849, encoded by SLC25A19.
- dATP [cytosol] + dGDP [mitochondria] => dATP [mitochondria] + dGDP [cytosol]. HMR_7853, encoded by SLC25A19.
- 3-carboxy-alpha-chromanol [cytosol] => 3-carboxy-alpha-chromanol [mitochondria]. HMR_6438, no gene assigned.
- 3-carboxy-alpha-chromanol [mitochondria] => 3-carboxy-alpha-chromanol [cytosol]. (reversible), no gene assigned.
- H+ [cytosol] + thioredoxin [cytosol] => H+ [mitochondria] + thioredoxin [mitochondria]. HMR_6618, no gene assigned.
- H+ [mitochondria] + thioredoxin [mitochondria] => H+ [cytosol] + thioredoxin [cytosol]. (reversible), no gene assigned.
- H+ [cytosol] + oxidized thioredoxin [cytosol] => H+ [mitochondria] + oxidized thioredoxin [mitochondria]. HMR_6620, no gene assigned.
- H+ [mitochondria] + oxidized thioredoxin [mitochondria] => H+ [cytosol] + oxidized thioredoxin [cytosol]. (reversible), no gene assigned.
- 4-hydroxybenzoate [cytosol] => 4-hydroxybenzoate [mitochondria]. HMR_6890, no gene assigned.
- 4-hydroxybenzoate [mitochondria] => 4-hydroxybenzoate [cytosol]. (reversible), no gene assigned.
- all-trans-decaprenyl-diphosphate [cytosol] => all-trans-decaprenyl-diphosphate [mitochondria]. HMR_6902, no gene assigned.
- all-trans-decaprenyl-diphosphate [mitochondria] => all-trans-decaprenyl-diphosphate [cytosol]. (reversible), no gene assigned.
- uridine [cytosol] => uridine [mitochondria]. HMR_7719, encoded by SLC29A1.
- uridine [mitochondria] => uridine [cytosol]. (reversible), encoded by SLC29A1.
- choloyl-CoA [cytosol] + H+ [cytosol] => choloyl-CoA [mitochondria] + H+ [mitochondria]. HMR 7758, encoded by DBI.
- choloyl-CoA [mitochondria] + H+ [mitochondria] => choloyl-CoA [cytosol] + H+ [cytosol]. (reversible), encoded by DBI.
- vitamin D2 [cytosol] => vitamin D2 [mitochondria]. HMR_7995, no gene assigned.
- vitamin D2 [mitochondria] => vitamin D2 [cytosol]. (reversible), no gene assigned.
- calcidiol [cytosol] => calcidiol [mitochondria]. HMR_8009, no gene assigned.
- calcidiol [mitochondria] => calcidiol [cytosol]. (reversible), no gene assigned.
- acetaldehyde [cytosol] => acetaldehyde [mitochondria]. HMR_8356, no gene assigned.
- acetaldehyde [mitochondria] => acetaldehyde [cytosol]. (reversible), no gene assigned.
- acetone [cytosol] + H+ [cytosol] => acetone [mitochondria] + H+ [mitochondria]. HMR_8365, encoded by SLC16A1.
- acetone [mitochondria] + H+ [mitochondria] => acetone [cytosol] + H+ [cytosol]. (reversible), encoded by SLC16A1.
- O2- [cytosol] => O2- [mitochondria]. HMR_8411, no gene assigned.
- O2- [mitochondria] => O2- [cytosol]. (reversible), no gene assigned.
- dimethylglycine [cytosol] => dimethylglycine [mitochondria]. HMR_8438, no gene assigned.
- dimethylglycine [mitochondria] => dimethylglycine [cytosol]. (reversible), no gene assigned.
- lactaldehyde [cytosol] => lactaldehyde [mitochondria]. HMR 8505, no gene assigned.
- lactaldehyde [mitochondria] => lactaldehyde [cytosol]. (reversible), no gene assigned.
- (R)-S-lactoylglutathione [cytosol] => (R)-S-lactoylglutathione [mitochondria]. HMR 8510, no gene assigned.
- (R)-S-lactoylglutathione [mitochondria] => (R)-S-lactoylglutathione [cytosol]. (reversible), no gene assigned.
- D-lactate [cytosol] + H+ [cytosol] => D-lactate [mitochondria] + H+ [mitochondria]. HMR_8513, encoded by SLC16A1.
- D-lactate [mitochondria] + H+ [mitochondria] => D-lactate [cytosol] + H+ [cytosol]. (reversible), encoded by SLC16A1.
- indole-3-acetaldehyde [cytosol] => indole-3-acetaldehyde [mitochondria]. HMR_8562, no gene assigned.
- indole-3-acetaldehyde [mitochondria] => indole-3-acetaldehyde [cytosol]. (reversible), no gene assigned.
- choline [cytosol] => choline [mitochondria]. HMR_8657, no gene assigned.
- choline [mitochondria] => choline [cytosol]. (reversible), no gene assigned.
- hydroxypyruvate [cytosol] => hydroxypyruvate [mitochondria]. HMR 8776, no gene assigned.
- hydroxypyruvate [mitochondria] => hydroxypyruvate [cytosol]. (reversible), no gene assigned.
- imidazole-4-acetaldehyde [cytosol] => imidazole-4-acetaldehyde [mitochondria]. HMR_8785, no gene assigned.
- imidazole-4-acetaldehyde [mitochondria] => imidazole-4-acetaldehyde [cytosol]. (reversible), no gene assigned.
- beta-alanine [cytosol] => beta-alanine [mitochondria]. HMR_4953, no gene assigned.
- beta-alanine [mitochondria] => beta-alanine [cytosol]. (reversible), no gene assigned.

Subsystem: Transport, mitochondrial